AGORA2 Pseudomonas aeruginosa NCGM2 S1: Cell wall biosynthesis
Organism: Pseudomonas aeruginosa NCGM2 S1
25 reactions and 21 genes.
Reactions are grouped by the subsystem they have in other AGORA2 strains.

1. Ethanolamine ammonia-lyase (ETHAAL), EC 4.3.1.7
   Ethanolamine → Acetaldehyde + Ammonium  (cytoplasm)
   Genes: 1089456.5.peg.5209 or 1089456.5.peg.5208
   Rhea 15316; KEGG R00749; MetaNetX MNXR97968

2. glucosamine-1-phosphate N-acetyltransferase (G1PACT), EC 2.3.1.157
   Acetyl-CoA + D-Glucosamine 1-phosphate → N-Acetyl-D-glucosamine 1-phosphate + CoA + H+  (cytoplasm)
   Genes: 1089456.3.6307_5_4.peg
   MetaNetX MNXR2417

3. glutamine synthetase (uaaAgld) (GLNSP1), EC 6.3.1.2
   ATP + Ammonium + Undecaprenyl-diphospho-N-acetylmuramoyl-(N-acetylglucosamine)-L-alanyl-D-glutamyl-L-lysyl-D-alanyl-D-alanine → ADP + H+ + phosphate + Undecaprenyl-diphospho-N-acetylmuramoyl-(N-acetylglucosamine)-L-alanyl-D-glutaminyl-L-lysyl-D-alanyl-D-alanine  (cytoplasm)
   Genes: 1089456.5.peg.394
   MetaNetX MNXR83019

4. Hexadecanoyl(palmitoyl)-glycerol-3-phosphate O-acyltransferase (HDG3PACT)
   Glycerol 3-phosphate + fa6coa,Iso-C16:0 CoA Isohexadecanoyl-CoA ⇌ 1-hexadecanoyl-sn-glycerol 3-phosphate + CoA  (cytoplasm)
   Genes: (1089456.5.peg.5583 and 1089456.5.peg.4073) or 1089456.5.peg.4785
   MetaNetX MNXR80496

5. phosphoglucosamine mutase (PGAMT), EC 5.4.2.10
   D-Glucosamine 1-phosphate ⇌ D-Glucosamine 6-phosphate  (cytoplasm)
   Genes: 1089456.3.784_3.peg
   MetaNetX MNXR4183

6. Stearoyl-glycerol-3-phosphate O-acyltransferase (SGAT)
   Glycerol 3-phosphate + Stearoyl-CoA (n-C18:0CoA) → 1-octadecanoyl-sn-glycerol 3-phosphate + CoA  (cytoplasm)
   Genes: (1089456.5.peg.5583 and 1089456.5.peg.4073) or 1089456.5.peg.4785
   MetaNetX MNXR92341

7. Tetradecanoyl-CoA(myristoyl)-glycerol-3-phosphate O-acyltransferase (TDG3PACT)
   Glycerol 3-phosphate + Tetradecanoyl-CoA (n-C14:0CoA) ⇌ 1-tetradecanoyl-sn-glycerol 3-phosphate + CoA  (cytoplasm)
   Genes: (1089456.5.peg.5583 and 1089456.5.peg.4073) or 1089456.5.peg.4785
   MetaNetX MNXR28660

8. DTDP-4-Dehydrorhamnose 3, 5-Epimerase (TDPDRE), EC 5.1.3.13
   dTDP-4-dehydro-6-deoxy-alpha-D-glucose(2-) → dTDP-4-dehydro-6-deoxy-L-mannose(2-)  (cytoplasm)
   Genes: 1089456.5.peg.5902
   MetaNetX MNXR74752

9. Teichoic acid D-alanine substituted export (TECAAE)
   Peptidoglycan polymer (n-1 subunits) + Prenol-45n teichoic acid-alanine substituted ⇌ glycerol teichoic acid (n=45), linked, D-ala substituted + Undecaprenyl phosphate  (cytoplasm)
   Genes: 1089456.5.peg.6205
   MetaNetX MNXR28654

10. phospho-N-acetylmuramoyl-pentapeptide-transferase (gamma-glutamate) (PAPPT2), EC 2.7.8.13
   UDP-N-acetylmuramoyl-L-alanyl-gamma-D-glutamyl-L-lysyl-D-alanyl-D-alanine + Undecaprenyl phosphate → Undecaprenyl-diphospho-N-acetylmuramoyl-L-alanyl-gamma-D-glutamyl-L-lysyl-D-alanyl-D-alanine + UMP  (cytoplasm)
   Genes: 1089456.5.peg.1180
   MetaNetX MNXR55822

11. UDP-N-acetylglucosamine-N-acetylmuramyl-(pentapeptide)pyrophosphoryl-undecaprenol N-acetylglucosamine transferase (UAGPT2), EC 2.4.1.227
   Undecaprenyl-diphospho-N-acetylmuramoyl-L-alanyl-gamma-D-glutamyl-L-lysyl-D-alanyl-D-alanine + UDP-N-acetyl-alpha-D-glucosamine(2-) → H+ + Undecaprenyl-diphospho-N-acetylmuramoyl-(N-acetylglucosamine)-L-alanyl-gamma-D-glutamyl-L-lysyl-D-alanyl-D-alanine + UDP  (cytoplasm)
   Genes: 1089456.5.peg.1183
   MetaNetX MNXR55984

12. glutamine synthetase (uaaGgla) (GLNSP2), EC 6.3.1.2
   ATP + Ammonium + Undecaprenyl-diphospho-N-acetylmuramoyl-(N-acetylglucosamine)-L-alanyl-gamma-D-glutamyl-L-lysyl-D-alanyl-D-alanine → ADP + H+ + phosphate + Undecaprenyl-diphospho-N-acetylmuramoyl-(N-acetylglucosamine)-L-alanyl-D-isoglutaminyl-L-lysyl-D-alanyl-D-alanine  (cytoplasm)
   Genes: 1089456.5.peg.394
   MetaNetX MNXR83020

13. phospho-N-acetylmuramoyl-pentapeptide-transferase (meso-2,6-diaminopimelate) (PAPPT3), EC 2.7.8.13
   Undecaprenyl phosphate + UDP-N-acetylmuramoyl-L-alanyl-D-glutamyl-meso-2,6-diaminopimeloyl-D-alanyl-D-alanine → Undecaprenyl-diphospho-N-acetylmuramoyl-L-alanyl-D-glutamyl-meso-2,6-diaminopimeloyl-D-alanyl-D-alanine + UMP  (cytoplasm)
   Genes: 1089456.5.peg.1180
   MetaNetX MNXR4101

14. UDP-N-acetylglucosamine-N-acetylmuramyl-(pentapeptide)pyrophosphoryl-undecaprenol N-acetylglucosamine transferase (UAGPT3), EC 2.4.1.227
   UDP-N-acetyl-alpha-D-glucosamine(2-) + Undecaprenyl-diphospho-N-acetylmuramoyl-L-alanyl-D-glutamyl-meso-2,6-diaminopimeloyl-D-alanyl-D-alanine → H+ + Undecaprenyl-diphospho-N-acetylmuramoyl-(N-acetylglucosamine)-L-ala-D-glu-meso-2,6-diaminopimeloyl-D-ala-D-ala + UDP  (cytoplasm)
   Genes: 1089456.5.peg.1183
   MetaNetX MNXR55985

15. glutamine synthetase (uaagmda) (GLNSP3), EC 6.3.1.2
   ATP + Ammonium + Undecaprenyl-diphospho-N-acetylmuramoyl-(N-acetylglucosamine)-L-ala-D-glu-meso-2,6-diaminopimeloyl-D-ala-D-ala → ADP + H+ + phosphate + Undecaprenyl-diphospho-N-acetylmuramoyl-(N-acetylglucosamine)-L-alanyl-D-glutaminyl-meso-2,6-diaminopimeloyl-D-alanyl-D-alanine  (cytoplasm)
   Genes: 1089456.5.peg.394
   MetaNetX MNXR83021

16. Peptidoglycan subunit synthesis (PEPGLY)
   Peptidoglycan polymer (n-1 subunits) + H+ + Undecaprenyl-diphospho-N-acetylmuramoyl-(N-acetylglucosamine)-L-ala-D-glu-meso-2,6-diaminopimeloyl-D-ala-D-ala → Peptidoglycan polymer (n subunits) + CO2 + Undecaprenyl diphosphate  (cytoplasm)
   Genes: 1089456.5.peg.471 or 1089456.5.peg.881
   MetaNetX MNXR67415

17. undecaprenyl-diphosphatase (UDCPDP), EC 3.6.1.27
   H2O + Undecaprenyl diphosphate → H+ + phosphate + Undecaprenyl phosphate  (cytoplasm)
   Genes: 1089456.5.peg.2858
   MetaNetX MNXR55989

18. Teichoic acid glucose substituted export (TECAGE)
   Peptidoglycan polymer (n-1 subunits) + Prenol-45n teichoic acid-glucose substituted ⇌ glycerol teichoic acid (n=45), linked, glucose substituted + Undecaprenyl phosphate  (cytoplasm)
   Genes: 1089456.5.peg.6205
   MetaNetX MNXR28653

19. Teichoic acid unsubstituted export (TECAUE)
   Peptidoglycan polymer (n-1 subunits) + Prenol-45n teichoic acid ⇌ glycerol teichoic acid (n=45), linked, unsubstituted + Undecaprenyl phosphate  (cytoplasm)
   Genes: 1089456.5.peg.6205
   MetaNetX MNXR28652

20. UDP-N-acetylenolpyruvoylglucosamine reductase (UAPGR), EC 1.1.1.158
   H+ + NADPH + UDP-N-acetyl-3-O-(1-carboxyvinyl)-D-glucosamine → NADP+ + UDP-N-acetylmuramate  (cytoplasm)
   Genes: 1089456.5.peg.4082
   MetaNetX MNXR55988

21. UDP-N-acetylmuramoyl-L-alanine synthetase (UAMAS), EC 6.3.2.8
   L-alanine + ATP + UDP-N-acetylmuramate → ADP + H+ + phosphate + UDP-N-acetylmuramoyl-L-alanine  (cytoplasm)
   Genes: 1089456.5.peg.1184
   MetaNetX MNXR55986

22. UDP-N-acetylmuramoyl-L-alanyl-D-glutamate synthetase (UAMAGS), EC 6.3.2.9
   ATP + D-Glutamate + UDP-N-acetylmuramoyl-L-alanine → ADP + H+ + phosphate + UDP-N-acetylmuramoyl-L-alanyl-D-glutamate  (cytoplasm)
   Genes: 1089456.5.peg.1181
   MetaNetX MNXR5205

23. UDP-N-acetylmuramoyl-L-alanyl-D-glutamyl-meso-2,6-diaminopimelate synthetase (UAAGDS), EC 6.3.2.13
   meso-2,6-Diaminoheptanedioate + ATP + UDP-N-acetylmuramoyl-L-alanyl-D-glutamate → ADP + H+ + phosphate + UDP-N-acetylmuramoyl-L-alanyl-D-gamma-glutamyl-meso-2,6-diaminopimelate  (cytoplasm)
   Genes: 1089456.5.peg.1178
   MetaNetX MNXR5186

24. UDP-N-acetylmuramoyl-L-alanyl-D-glutamyl-meso-2,6-diaminopimeloyl-D-alanyl-D-alanine synthetase (UGMDDS), EC 6.3.2.15
   D-Alanyl-D-alanine + ATP + UDP-N-acetylmuramoyl-L-alanyl-D-gamma-glutamyl-meso-2,6-diaminopimelate → ADP + H+ + phosphate + UDP-N-acetylmuramoyl-L-alanyl-D-glutamyl-meso-2,6-diaminopimeloyl-D-alanyl-D-alanine  (cytoplasm)
   Genes: 1089456.5.peg.1179
   MetaNetX MNXR5251

25. URFGTT, EC 2.1.1.-
   2-Octaprenyl-6-methoxy-1,4-benzoquinone + S-Adenosyl-L-methionine → 2-Octaprenyl-3-methyl-6-methoxy-1,4-benzoquinone + S-Adenosyl-L-homocysteine + H+  (cytoplasm)
   Genes: 1089456.3.450_13.peg
   MetaNetX MNXR56039